Inositol phosphate metabolism in Haemophilus influenzae PittII
Subsystem of AGORA2 Haemophilus influenzae PittII, a genome-scale metabolic model of Haemophilus influenzae PittII, version 2.01. It holds 3 reactions and 1 gene.
Reactions are grouped by the subsystem they have in other AGORA2 strains.

- H2O + 1D-myo-inositol 1-phosphate(2-) -> myo-inositol + phosphate in the cytoplasm. Myo-Inositol 1-Phosphatase (EC 3.1.3.25), encoded by CGSHIII_RS08590.
- H2O + 1D-myo-inositol 3-phosphate(2-) -> myo-inositol + phosphate in the cytoplasm. Myo-Inositol 3-Phosphatase (EC 3.1.3.25), encoded by CGSHIII_RS08590.
- H2O + 1D-myo-inositol 4-phosphate(2-) -> myo-inositol + phosphate in the cytoplasm. Myo-Inositol 4-Phosphatase (EC 3.1.3.25), encoded by CGSHIII_RS08590.